Lactobacillus crispatus strain VMC7 (Tjmoutinho/Lactobacillus): Pentose and glucuronate interconversions
Organism: Lactobacillus crispatus
8 reactions and 13 genes.
The model file names no subsystems; reactions are grouped by the subsystem or pathway that their identifiers have in BiGG, VMH, KEGG or MetaCyc, so a group may be only a fragment of its pathway.

reaction | equation | compartment | EC | gene rule | PMID
L-ribulose-5-phosphate 4-epimerase | L-ribulose-5-phosphate <=> D-Xylulose5-phosphate | cytosol | 5.1.3.4 | 47770__SBML_DOT SBML_DOT__peg_._2095 | -
D-xylose aldose-ketose-isomerase | Xylose <=> D-Lyxulose | cytosol | 5.3.1.5 | 47770__SBML_DOT SBML_DOT__peg_._1207 | -
UTP:alpha-D-glucose-1-phosphate uridylyltransferase | UTP + Glucose-1-phosphate <=> PPi + UDP-glucose | cytosol | 2.7.7.9 | 47770__SBML_DOT SBML_DOT__peg_._336 | -
rxn05122 | H2O + Digalacturonate <=> 2 D-Galacturonate | cytosol | 3.2.1.67 | 47770__SBML_DOT SBML_DOT__peg_._1772 | -
L-ribulose-5-phosphate 3-epimerase | L-ribulose-5-phosphate <=> L-Xylulose 5-phosphate | cytosol | 5.-.-.-, 5.1.3.1, 5.1.3.22 | 47770__SBML_DOT SBML_DOT__peg_._1555 | -
L-Arabitol:NADP+ 1-oxidoreductase | NADP + L-Lyxitol <=> NADPH + H+ + L-Arabinose | cytosol | 1.1.1.21 | 47770__SBML_DOT SBML_DOT__peg_._1484 or 47770__SBML_DOT SBML_DOT__peg_._287 | -
L-Arabinose aldose-ketose-isomerase | L-Arabinose <=> L-Ribulose | cytosol | 5.3.1.4 | 47770__SBML_DOT SBML_DOT__peg_._1213 or 47770__SBML_DOT SBML_DOT__peg_._916 | -
L-xylulose 1-phosphate glycolaldehyde-lyase (glycerone-phosphate-forming) | L-Xylulose 1-phosphate <=> Glycerone-phosphate + Glycolaldehyde | cytosol | 4.1.2.19 | 47770__SBML_DOT SBML_DOT__peg_._2093 or 47770__SBML_DOT SBML_DOT__peg_._2190 or 47770__SBML_DOT SBML_DOT__peg_._984 | -

Genes: 47770__SBML_DOT, SBML_DOT__peg_._2095, SBML_DOT__peg_._1213, SBML_DOT__peg_._916, SBML_DOT__peg_._1207, SBML_DOT__peg_._336, SBML_DOT__peg_._1772, SBML_DOT__peg_._1555, SBML_DOT__peg_._1484, SBML_DOT__peg_._287, SBML_DOT__peg_._2093, SBML_DOT__peg_._2190, SBML_DOT__peg_._984